ecMouseGEM_batch (ecModels, model): Valine, leucine, and isoleucine metabolism
Organism: an organism that the file does not name
165 reactions and 70 genes.

- H2O + (S)-3-Hydroxyisobutyryl Coenzyme A => 3-hydroxyisobutyrate + CoA + H+ in the mitochondria. 3-Hydroxyisobutyryl Coenzyme A Hydrolase, Mitochondrial (EC 3.1.2.4), no gene assigned.
- 3-hydroxyisobutyrate + NAD+ => pmet_MA-R03757 in the mitochondria. (arm), encoded by Hadh or Hibadh or Hsd17b10.
- 1.5288e-07 prot_Q61425 [cytosol] + pmet_MA-R03757 [mitochondria] => 2-methyl-3-oxopropanoate [mitochondria] + H+ [mitochondria] + NADH [mitochondria]. (No1), encoded by Hadh.
- 2-methyl-3-oxopropanoate [mitochondria] + CoA [mitochondria] + NAD+ [mitochondria] + 1.4775e-05 prot_Q9EQ20 [cytosol] => (R)-methylmalonyl-CoA [mitochondria] + H+ [mitochondria] + NADH [mitochondria]. (No1), encoded by Aldh6a1.
- (R)-methylmalonyl-CoA [mitochondria] + 7.0323e-05 prot_P16332 [cytosol] => succinyl-CoA [mitochondria]. (No1), encoded by Mmut.
- 2-methyl-3-oxopropanoate [mitochondria] + CoA [mitochondria] + NAD+ [mitochondria] + 1.4775e-05 prot_Q9EQ20 [cytosol] => CO2 [mitochondria] + NADH [mitochondria] + propanoyl-CoA [mitochondria]. (No1), encoded by Aldh6a1.
- ATP [mitochondria] + HCO3- [mitochondria] + propanoyl-CoA [mitochondria] + 6.9444e-05 prot_Q91ZA3 [cytosol] + 6.9444e-05 prot_Q99MN9 [cytosol] => ADP [mitochondria] + H+ [mitochondria] + methylmalonyl-CoA [mitochondria] + Pi [mitochondria]. (No1), encoded by Pcca and Pccb.
- H2O + methylmalonyl-CoA => CoA + H+ + methylmalonate in the mitochondria. (S)-Methylmalonyl Coenzyme A Hydrolase (EC 3.1.2.17), no gene assigned.
- CoA + H+ + methylmalonate => H2O + methylmalonyl-CoA in the mitochondria. (S)-Methylmalonyl Coenzyme A Hydrolase (reversible) (EC 3.1.2.17), no gene assigned.
- methylmalonyl-CoA [mitochondria] + 6.6613e-08 prot_Q9D1I5 [cytosol] => (R)-methylmalonyl-CoA [mitochondria]. (No1), encoded by Mcee.
- H+ [mitochondria] + methylmalonyl-CoA [mitochondria] + 2.0576e-06 prot_Q99J39 [cytosol] => CO2 [mitochondria] + propanoyl-CoA [mitochondria]. (No1), encoded by Mlycd.
- propanoyl-CoA [mitochondria] + ubiquinone [mitochondria] + 7.7809e-06 prot_P45952 [cytosol] => acrylyl-CoA [mitochondria] + ubiquinol [mitochondria]. (No1), encoded by Acadm.
- AMP + H+ + propanoyl-CoA => pmet_MA-R03796 in the mitochondria. (arm), encoded by Acss1 or Acss2 or Acss3.
- 4.6296e-05 prot_Q99NB1 [cytosol] + pmet_MA-R03796 [mitochondria] => CoA [mitochondria] + propinol adenylate [mitochondria]. (No1), encoded by Acss1.
- CoA + propinol adenylate => pmet_MA-R03796_REV in the mitochondria. (reversible) (arm), encoded by Acss1 or Acss2 or Acss3.
- 4.6296e-05 prot_Q99NB1 [cytosol] + pmet_MA-R03796_REV [mitochondria] => AMP [mitochondria] + H+ [mitochondria] + propanoyl-CoA [mitochondria]. (reversible) (No1), encoded by Acss1.
- 4.6296e-05 prot_Q9QXG4 [cytosol] + pmet_MA-R03796_REV [mitochondria] => AMP [mitochondria] + H+ [mitochondria] + propanoyl-CoA [mitochondria]. (reversible) (No2), encoded by Acss2.
- 4.6296e-05 prot_Q14DH7 [cytosol] + pmet_MA-R03796_REV [mitochondria] => AMP [mitochondria] + H+ [mitochondria] + propanoyl-CoA [mitochondria]. (reversible) (No3), encoded by Acss3.
- 4.6296e-05 prot_Q9QXG4 [cytosol] + pmet_MA-R03796 [mitochondria] => CoA [mitochondria] + propinol adenylate [mitochondria]. (No2), encoded by Acss2.
- 4.6296e-05 prot_Q14DH7 [cytosol] + pmet_MA-R03796 [mitochondria] => CoA [mitochondria] + propinol adenylate [mitochondria]. (No3), encoded by Acss3.
- CoA [mitochondria] + H+ [mitochondria] + methylmalonate [mitochondria] + 7.9139e-06 prot_Q9EQ20 [cytosol] => (R)-methylmalonyl-CoA [mitochondria] + H2O [mitochondria]. (No1), encoded by Aldh6a1.
- 2-methyl-3-oxopropanoate [mitochondria] + glutamate [mitochondria] + 2.1044e-05 prot_P61922 [cytosol] => AKG [mitochondria] + L-3-amino-isobutanoate [mitochondria]. (No1), encoded by Abat.
- AKG [mitochondria] + valine [mitochondria] + 2.2474e-07 prot_O35855 [cytosol] => 3-methyl-2-oxobutyrate [mitochondria] + glutamate [mitochondria]. (No1), encoded by Bcat2.
- 3-methyl-2-oxobutyrate [mitochondria] + CoA [mitochondria] + NAD+ [mitochondria] + 2.9551e-05 prot_P50136 [cytosol] + 2.9551e-05 prot_Q6P3A8 [cytosol] + 2.9551e-05 prot_Q8C581 [cytosol] => CO2 [mitochondria] + isobutyryl-CoA [mitochondria] + NADH [mitochondria]. (No1), encoded by Bckdha and Bckdhb and Tmem91.
- isobutyryl-CoA + ubiquinone => pmet_MA-R03751 in the mitochondria. (arm), encoded by Acads or Acadsb.
- 6.825e-06 prot_Q07417 [cytosol] + pmet_MA-R03751 [mitochondria] => methacrylyl-CoA [mitochondria] + ubiquinol [mitochondria]. (No1), encoded by Acads.
- H2O [mitochondria] + methacrylyl-CoA [mitochondria] + 4.9017e-08 prot_Q8BH95 [cytosol] + 4.9017e-08 prot_Q8BMS1 [cytosol] + 4.9017e-08 prot_Q9DBM2 [cytosol] => 3-hydroxyisobutyryl-CoA [mitochondria]. (No1), encoded by Echs1 and Ehhadh and Hadha.
- 3-hydroxyisobutyryl-CoA [mitochondria] + H2O [mitochondria] + 1.0443e-06 prot_Q8QZS1 [cytosol] => 3-hydroxyisobutyrate [mitochondria] + CoA [mitochondria] + H+ [mitochondria]. (No1), encoded by Hibch.
- 6.825e-06 prot_Q9DBL1 [cytosol] + pmet_MA-R03751 [mitochondria] => methacrylyl-CoA [mitochondria] + ubiquinol [mitochondria]. (No2), encoded by Acadsb.
- dihydrolipoamide [mitochondria] + isobutyryl-CoA [mitochondria] + 2.8461e-06 prot_P53395 [cytosol] => CoA [mitochondria] + S-(2-methylpropanoyl)-dihydrolipoamide [mitochondria]. (reversible) (No1), encoded by Dbt.
- CoA [mitochondria] + S-(2-methylpropanoyl)-dihydrolipoamide [mitochondria] + 2.8461e-06 prot_P53395 [cytosol] => dihydrolipoamide [mitochondria] + isobutyryl-CoA [mitochondria]. (No1), encoded by Dbt.
- 3-methyl-2-oxobutyrate [mitochondria] + H+ [mitochondria] + lipoamide [mitochondria] + 2.9551e-05 prot_P50136 [cytosol] + 2.9551e-05 prot_Q6P3A8 [cytosol] + 2.9551e-05 prot_Q8C581 [cytosol] => CO2 [mitochondria] + S-(2-methylpropanoyl)-dihydrolipoamide [mitochondria]. (No1), encoded by Bckdha and Bckdhb and Tmem91.
- 2-methyl-3-oxopropanoate + glutamate => pmet_MA-R03792 in the mitochondria. (arm), encoded by Abat or Agxt2.
- 2.1044e-05 prot_P61922 [cytosol] + pmet_MA-R03792 [mitochondria] => AKG [mitochondria] + D-3-amino-isobutanoate [mitochondria]. (No1), encoded by Abat.
- AKG [mitochondria] + isoleucine [mitochondria] + 2.2474e-07 prot_O35855 [cytosol] => 2-oxo-3-methylvalerate [mitochondria] + glutamate [mitochondria]. (No1), encoded by Bcat2.
- 2-oxo-3-methylvalerate [mitochondria] + H+ [mitochondria] + lipoamide [mitochondria] + 2.9551e-05 prot_P50136 [cytosol] + 2.9551e-05 prot_Q6P3A8 [cytosol] + 2.9551e-05 prot_Q8C581 [cytosol] => CO2 [mitochondria] + S-(2-methylbutanoyl)-dihydrolipoamide [mitochondria]. (No1), encoded by Bckdha and Bckdhb and Tmem91.
- CoA [mitochondria] + S-(2-methylbutanoyl)-dihydrolipoamide [mitochondria] + 2.8461e-06 prot_P53395 [cytosol] => 2-methylbutyryl-CoA [mitochondria] + dihydrolipoamide [mitochondria]. (No1), encoded by Dbt.
- 2-methylbutyryl-CoA + ubiquinone => pmet_MA-R03783 in the mitochondria. (arm), encoded by Acads or Acadsb.
- 6.825e-06 prot_Q07417 [cytosol] + pmet_MA-R03783 [mitochondria] => tiglyl-CoA [mitochondria] + ubiquinol [mitochondria]. (No1), encoded by Acads.
- H2O [mitochondria] + tiglyl-CoA [mitochondria] + 4.9017e-08 prot_Q8BH95 [cytosol] + 4.9017e-08 prot_Q8BMS1 [cytosol] + 4.9017e-08 prot_Q9DBM2 [cytosol] => (S)-3-hydroxy-2-methylbutyryl-CoA [mitochondria]. (No1), encoded by Echs1 and Ehhadh and Hadha.
- (S)-3-hydroxy-2-methylbutyryl-CoA + H2O => CoA + H+ + 2-Methyl-3-Hydroxy-Butyrate in the mitochondria. Formation of 2-Methyl-3-Hydroxy-Butyrate, no gene assigned.
- (S)-3-hydroxy-2-methylbutyryl-CoA + NAD+ => pmet_MA-R03823 in the mitochondria. (arm), encoded by Hadh or Hsd17b10.
- 1.5288e-07 prot_Q61425 [cytosol] + pmet_MA-R03823 [mitochondria] => 2-methylacetoacetyl-CoA [mitochondria] + H+ [mitochondria] + NADH [mitochondria]. (No1), encoded by Hadh.
- 2-methylacetoacetyl-CoA [mitochondria] + CoA [mitochondria] + 1.8769e-05 prot_Q8BMS1 [cytosol] + 1.8769e-05 prot_Q8BWT1 [cytosol] + 1.8769e-05 prot_Q99JY0 [cytosol] => acetyl-CoA [mitochondria] + propanoyl-CoA [mitochondria]. (No1), encoded by Acaa2 and Hadha and Hadhb.
- acetyl-CoA + isoleucine => CoA + H+ + Acetyl Isoleucine (Chemspider Id: 9964364) in the mitochondria. Acetylation of Isoleucine, no gene assigned.
- acetyl-CoA + leucine => CoA + H+ + N-Acetylleucine in the mitochondria. Acetylation of Leucine, no gene assigned.
- 2-methylacetoacetyl-CoA + H+ + NADH => pmet_MA-R03823_REV in the mitochondria. (reversible) (arm), encoded by Hadh or Hsd17b10.
- 5.4466e-07 prot_Q61425 [cytosol] + pmet_MA-R03823_REV [mitochondria] => (S)-3-hydroxy-2-methylbutyryl-CoA [mitochondria] + NAD+ [mitochondria]. (reversible) (No1), encoded by Hadh.
- 5.4466e-07 prot_O08756 [cytosol] + pmet_MA-R03823_REV [mitochondria] => (S)-3-hydroxy-2-methylbutyryl-CoA [mitochondria] + NAD+ [mitochondria]. (reversible) (No2), encoded by Hsd17b10.
- 1.5288e-07 prot_O08756 [cytosol] + pmet_MA-R03823 [mitochondria] => 2-methylacetoacetyl-CoA [mitochondria] + H+ [mitochondria] + NADH [mitochondria]. (No2), encoded by Hsd17b10.
- ATP [mitochondria] + HCO3- [mitochondria] + tiglyl-CoA [mitochondria] + 6.9444e-05 prot_Q3ULD5 [cytosol] + 6.9444e-05 prot_Q99MR8 [cytosol] => 2-methylglutaconyl-CoA [mitochondria] + ADP [mitochondria] + H+ [mitochondria] + Pi [mitochondria]. (reversible) (No1), encoded by Mccc1 and Mccc2.
- 2-methylglutaconyl-CoA [mitochondria] + ADP [mitochondria] + H+ [mitochondria] + Pi [mitochondria] + 6.9444e-05 prot_Q3ULD5 [cytosol] + 6.9444e-05 prot_Q99MR8 [cytosol] => ATP [mitochondria] + HCO3- [mitochondria] + tiglyl-CoA [mitochondria]. (No1), encoded by Mccc1 and Mccc2.
- 3-methylcrotonyl-CoA [mitochondria] + ATP [mitochondria] + HCO3- [mitochondria] + 6.9444e-05 prot_Q3ULD5 [cytosol] + 6.9444e-05 prot_Q99MR8 [cytosol] => 3-methylglutaconyl-CoA [mitochondria] + ADP [mitochondria] + H+ [mitochondria] + Pi [mitochondria]. (No1), encoded by Mccc1 and Mccc2.
- 3-methylglutaconyl-CoA + H2O => CoA + H+ + 3-Methyl-Glutaconate in the mitochondria. Formation of 3-Methyl-Glutaconate, no gene assigned.
- 3-methylglutaconyl-CoA [mitochondria] + H2O [mitochondria] + 4.085e-05 prot_Q9JLZ3 [cytosol] => HMG-CoA [mitochondria]. (No1), encoded by Auh.
- HMG-CoA [mitochondria] + 4.085e-05 prot_Q9JLZ3 [cytosol] => 3-methylglutaconyl-CoA [mitochondria] + H2O [mitochondria]. (reversible) (No1), encoded by Auh.
- tiglyl-CoA + ubiquinol => pmet_MA-R03783_REV in the mitochondria. (reversible) (arm), encoded by Acads or Acadsb.
- 6.825e-06 prot_Q07417 [cytosol] + pmet_MA-R03783_REV [mitochondria] => 2-methylbutyryl-CoA [mitochondria] + ubiquinone [mitochondria]. (reversible) (No1), encoded by Acads.
- 6.825e-06 prot_Q9DBL1 [cytosol] + pmet_MA-R03783_REV [mitochondria] => 2-methylbutyryl-CoA [mitochondria] + ubiquinone [mitochondria]. (reversible) (No2), encoded by Acadsb.
- 2-methylglutaconyl-CoA [mitochondria] + H2O [mitochondria] + 6.9444e-05 prot_Q3ULD5 [cytosol] + 6.9444e-05 prot_Q99MR8 [cytosol] => 2-methylglutaconic acid [mitochondria] + CoA [mitochondria] + H+ [mitochondria]. (reversible) (No1), encoded by Mccc1 and Mccc2.
- 2-methylglutaconic acid [mitochondria] + CoA [mitochondria] + H+ [mitochondria] + 6.9444e-05 prot_Q3ULD5 [cytosol] + 6.9444e-05 prot_Q99MR8 [cytosol] => 2-methylglutaconyl-CoA [mitochondria] + H2O [mitochondria]. (No1), encoded by Mccc1 and Mccc2.
- 6.825e-06 prot_Q9DBL1 [cytosol] + pmet_MA-R03783 [mitochondria] => tiglyl-CoA [mitochondria] + ubiquinol [mitochondria]. (No2), encoded by Acadsb.
- 2-oxo-3-methylvalerate [mitochondria] + CoA [mitochondria] + NAD+ [mitochondria] + 2.9551e-05 prot_P50136 [cytosol] + 2.9551e-05 prot_Q6P3A8 [cytosol] + 2.9551e-05 prot_Q8C581 [cytosol] => 2-methylbutyryl-CoA [mitochondria] + CO2 [mitochondria] + NADH [mitochondria]. (No1), encoded by Bckdha and Bckdhb and Tmem91.
- AKG [mitochondria] + leucine [mitochondria] + 2.2474e-07 prot_O35855 [cytosol] => 4-methyl-2-oxopentanoate [mitochondria] + glutamate [mitochondria]. (No1), encoded by Bcat2.
- 4-methyl-2-oxopentanoate [mitochondria] + H+ [mitochondria] + lipoamide [mitochondria] + 2.9551e-05 prot_P50136 [cytosol] + 2.9551e-05 prot_Q6P3A8 [cytosol] + 2.9551e-05 prot_Q8C581 [cytosol] => CO2 [mitochondria] + S-(3-methylbutanoyl)-dihydrolipoamide [mitochondria]. (No1), encoded by Bckdha and Bckdhb and Tmem91.
- CoA [mitochondria] + S-(3-methylbutanoyl)-dihydrolipoamide [mitochondria] + 2.8461e-06 prot_P53395 [cytosol] => dihydrolipoamide [mitochondria] + isovaleryl-CoA [mitochondria]. (No1), encoded by Dbt.
- isovaleryl-CoA [mitochondria] + ubiquinone [mitochondria] + 2.7778e-05 prot_Q9JHI5 [cytosol] => 3-methylcrotonyl-CoA [mitochondria] + ubiquinol [mitochondria]. (reversible) (No1), encoded by Ivd.
- 3-methylcrotonyl-CoA [mitochondria] + ubiquinol [mitochondria] + 6.825e-06 prot_Q9JHI5 [cytosol] => isovaleryl-CoA [mitochondria] + ubiquinone [mitochondria]. (No1), encoded by Ivd.
- 4-methyl-2-oxopentanoate [mitochondria] + CoA [mitochondria] + NAD+ [mitochondria] + 2.9551e-05 prot_P50136 [cytosol] + 2.9551e-05 prot_Q6P3A8 [cytosol] + 2.9551e-05 prot_Q8C581 [cytosol] => CO2 [mitochondria] + isovaleryl-CoA [mitochondria] + NADH [mitochondria]. (No1), encoded by Bckdha and Bckdhb and Tmem91.
- AKG [mitochondria] + L-3-amino-isobutanoate [mitochondria] + 2.1044e-05 prot_P61922 [cytosol] => 2-methyl-3-oxopropanoate [mitochondria] + glutamate [mitochondria]. (reversible) (No1), encoded by Abat.
- 2-methyl-3-oxopropanoate + H2O + NAD+ => pmet_MA-R03759 in the mitochondria. (arm), encoded by Aldh1b1 or Aldh2 or Aldh3a2 or Aldh7a1 or Aldh9a1 or Aox1.
- 7.9365e-05 prot_Q9CZS1 [cytosol] + pmet_MA-R03759 [mitochondria] => 2 H+ [mitochondria] + methylmalonate [mitochondria] + NADH [mitochondria]. (No1), encoded by Aldh1b1.
- 7.9365e-05 prot_P47738 [cytosol] + pmet_MA-R03759 [mitochondria] => 2 H+ [mitochondria] + methylmalonate [mitochondria] + NADH [mitochondria]. (No2), encoded by Aldh2.
- 7.9365e-05 prot_P47740 [cytosol] + pmet_MA-R03759 [mitochondria] => 2 H+ [mitochondria] + methylmalonate [mitochondria] + NADH [mitochondria]. (No3), encoded by Aldh3a2.
- 7.9365e-05 prot_Q9DBF1 [cytosol] + pmet_MA-R03759 [mitochondria] => 2 H+ [mitochondria] + methylmalonate [mitochondria] + NADH [mitochondria]. (No4), encoded by Aldh7a1.
- 7.9365e-05 prot_Q9JLJ2 [cytosol] + pmet_MA-R03759 [mitochondria] => 2 H+ [mitochondria] + methylmalonate [mitochondria] + NADH [mitochondria]. (No5), encoded by Aldh9a1.
- 1.3029e-05 prot_O54754 [cytosol] + pmet_MA-R03759 [mitochondria] => 2 H+ [mitochondria] + methylmalonate [mitochondria] + NADH [mitochondria]. (No6), encoded by Aox1.
- AKG + D-3-amino-isobutanoate => pmet_MA-R03792_REV in the mitochondria. (reversible) (arm), encoded by Abat or Agxt2.
- 2.1044e-05 prot_P61922 [cytosol] + pmet_MA-R03792_REV [mitochondria] => 2-methyl-3-oxopropanoate [mitochondria] + glutamate [mitochondria]. (reversible) (No1), encoded by Abat.
- 6.1728e-06 prot_Q3UEG6 [cytosol] + pmet_MA-R03792_REV [mitochondria] => 2-methyl-3-oxopropanoate [mitochondria] + glutamate [mitochondria]. (reversible) (No2), encoded by Agxt2.
- 6.1728e-06 prot_Q3UEG6 [cytosol] + pmet_MA-R03792 [mitochondria] => AKG [mitochondria] + D-3-amino-isobutanoate [mitochondria]. (No2), encoded by Agxt2.
- pmet_MA-R03757 [mitochondria] + 3.9124e-05 prot_Q99L13 [cytosol] => 2-methyl-3-oxopropanoate [mitochondria] + H+ [mitochondria] + NADH [mitochondria]. (No2), encoded by Hibadh.
- 1.5288e-07 prot_O08756 [cytosol] + pmet_MA-R03757 [mitochondria] => 2-methyl-3-oxopropanoate [mitochondria] + H+ [mitochondria] + NADH [mitochondria]. (No3), encoded by Hsd17b10.
- glycine + phenylacetyl-CoA => CoA + H+ + Phenylacetylglycine in the cytosol. Glycine N-Acyltransferase, Phenylacetate (EC 2.3.1.13), no gene assigned.
- H2O + HMG-CoA => CoA + H+ + 3-Hydroxy-3-Methyl-Glutarate in the cytosol. Formation of 3-Hydroxy-3-Methyl-Glutarate, no gene assigned.
- H+ + NADPH + 3-Methyl-Glutaconate => NADP+ + 3-Methyl-Glutarate in the cytosol. Formation of 3-Methyl-Glutarate, no gene assigned.
- H2O + 3-Hydroxyisovaleryl Coenzyme A => CoA + H+ + 3-Hydroxyisovaleric Acid in the mitochondria. Formation of 3-Hydroxy-Isovalerate, no gene assigned.
- AKG + valine + 2.2474e-07 prot_P24288 => 3-methyl-2-oxobutyrate + glutamate in the cytosol. (No1), encoded by Bcat1.
- 3-methyl-2-oxobutyrate + H+ + NADH => pmet_MA-R11479 in the cytosol. Formation of 2-Hydroxy-Isovalerate (arm), encoded by Ldha or Ldhal6b or Ldhb or Ldhc or Uevld.
- 1.0046e-06 prot_P06151 + pmet_MA-R11479 => NAD+ + 2-Hydroxy-Isovalerate in the cytosol. Formation of 2-Hydroxy-Isovalerate (No1), encoded by Ldha.
- NAD+ + 2-Hydroxy-Isovalerate => pmet_MA-R11479_REV in the cytosol. Formation of 2-Hydroxy-Isovalerate (reversible) (arm), encoded by Ldha or Ldhal6b or Ldhb or Ldhc or Uevld.
- 1.0046e-06 prot_P06151 + pmet_MA-R11479_REV => 3-methyl-2-oxobutyrate + H+ + NADH in the cytosol. Formation of 2-Hydroxy-Isovalerate (reversible) (No1), encoded by Ldha.
- 1.0046e-06 prot_P16125 + pmet_MA-R11479_REV => 3-methyl-2-oxobutyrate + H+ + NADH in the cytosol. Formation of 2-Hydroxy-Isovalerate (reversible) (No2), encoded by Ldhb.
- 1.0046e-06 prot_P00342 + pmet_MA-R11479_REV => 3-methyl-2-oxobutyrate + H+ + NADH in the cytosol. Formation of 2-Hydroxy-Isovalerate (reversible) (No3), encoded by Ldhc.
- 1.0046e-06 prot_Q3U1V6 + pmet_MA-R11479_REV => 3-methyl-2-oxobutyrate + H+ + NADH in the cytosol. Formation of 2-Hydroxy-Isovalerate (reversible) (No4), encoded by Uevld.
- 1.0046e-06 prot_P16125 + pmet_MA-R11479 => NAD+ + 2-Hydroxy-Isovalerate in the cytosol. Formation of 2-Hydroxy-Isovalerate (No2), encoded by Ldhb.
- 1.0046e-06 prot_P00342 + pmet_MA-R11479 => NAD+ + 2-Hydroxy-Isovalerate in the cytosol. Formation of 2-Hydroxy-Isovalerate (No3), encoded by Ldhc.
- 1.0046e-06 prot_Q3U1V6 + pmet_MA-R11479 => NAD+ + 2-Hydroxy-Isovalerate in the cytosol. Formation of 2-Hydroxy-Isovalerate (No4), encoded by Uevld.
- AKG + isoleucine + 2.2474e-07 prot_P24288 => 2-oxo-3-methylvalerate + glutamate in the cytosol. (No1), encoded by Bcat1.
- 2-oxo-3-methylvalerate + H+ + NADH => pmet_MA-R11476 in the cytosol. Formation of 2-Hydroxy-3-Methyl-Valerate (arm), encoded by Ldha or Ldhal6b or Ldhb or Ldhc or Uevld.
- 1.0046e-06 prot_P06151 + pmet_MA-R11476 => NAD+ + 2-Hydroxy-3-Methyl-Valerate in the cytosol. Formation of 2-Hydroxy-3-Methyl-Valerate (No1), encoded by Ldha.
- NAD+ + 2-Hydroxy-3-Methyl-Valerate => pmet_MA-R11476_REV in the cytosol. Formation of 2-Hydroxy-3-Methyl-Valerate (reversible) (arm), encoded by Ldha or Ldhal6b or Ldhb or Ldhc or Uevld.
- 1.0046e-06 prot_P06151 + pmet_MA-R11476_REV => 2-oxo-3-methylvalerate + H+ + NADH in the cytosol. Formation of 2-Hydroxy-3-Methyl-Valerate (reversible) (No1), encoded by Ldha.
- 1.0046e-06 prot_P16125 + pmet_MA-R11476_REV => 2-oxo-3-methylvalerate + H+ + NADH in the cytosol. Formation of 2-Hydroxy-3-Methyl-Valerate (reversible) (No2), encoded by Ldhb.
- 1.0046e-06 prot_P00342 + pmet_MA-R11476_REV => 2-oxo-3-methylvalerate + H+ + NADH in the cytosol. Formation of 2-Hydroxy-3-Methyl-Valerate (reversible) (No3), encoded by Ldhc.
- 1.0046e-06 prot_Q3U1V6 + pmet_MA-R11476_REV => 2-oxo-3-methylvalerate + H+ + NADH in the cytosol. Formation of 2-Hydroxy-3-Methyl-Valerate (reversible) (No4), encoded by Uevld.
- 1.0046e-06 prot_P16125 + pmet_MA-R11476 => NAD+ + 2-Hydroxy-3-Methyl-Valerate in the cytosol. Formation of 2-Hydroxy-3-Methyl-Valerate (No2), encoded by Ldhb.
- 1.0046e-06 prot_P00342 + pmet_MA-R11476 => NAD+ + 2-Hydroxy-3-Methyl-Valerate in the cytosol. Formation of 2-Hydroxy-3-Methyl-Valerate (No3), encoded by Ldhc.
- 1.0046e-06 prot_Q3U1V6 + pmet_MA-R11476 => NAD+ + 2-Hydroxy-3-Methyl-Valerate in the cytosol. Formation of 2-Hydroxy-3-Methyl-Valerate (No4), encoded by Uevld.
- 2-methyl-3-oxopropanoate + H2O + NAD+ => pmet_MA-R04797 in the cytosol. (arm), encoded by Aldh1b1 or Aldh2 or Aldh3a2 or Aldh7a1 or Aldh9a1.
- 7.9365e-05 prot_Q9CZS1 + pmet_MA-R04797 => 2 H+ + methylmalonate + NADH in the cytosol. (No1), encoded by Aldh1b1.
- 7.9365e-05 prot_P47738 + pmet_MA-R04797 => 2 H+ + methylmalonate + NADH in the cytosol. (No2), encoded by Aldh2.
- 7.9365e-05 prot_P47740 + pmet_MA-R04797 => 2 H+ + methylmalonate + NADH in the cytosol. (No3), encoded by Aldh3a2.
- 7.9365e-05 prot_Q9DBF1 + pmet_MA-R04797 => 2 H+ + methylmalonate + NADH in the cytosol. (No4), encoded by Aldh7a1.
- 7.9365e-05 prot_Q9JLJ2 + pmet_MA-R04797 => 2 H+ + methylmalonate + NADH in the cytosol. (No5), encoded by Aldh9a1.
- AKG + leucine + 2.2474e-07 prot_P24288 => 4-methyl-2-oxopentanoate + glutamate in the cytosol. (No1), encoded by Bcat1.
- 4-methyl-2-oxopentanoate + O2 => pmet_MA-R06924 in the cytosol. (arm), encoded by Alox12b or Aloxe3 or Ido2.
- pmet_MA-R06924 + 2.0276e-05 prot_O70582 => beta-hydroxy-beta-methylbutyrate + CO2 in the cytosol. (No1), encoded by Alox12b.
- pmet_MA-R06924 + 2.9551e-10 prot_Q9WV07 => beta-hydroxy-beta-methylbutyrate + CO2 in the cytosol. (No2), encoded by Aloxe3.
- pmet_MA-R06924 + 2.0276e-05 prot_Q8R0V5 => beta-hydroxy-beta-methylbutyrate + CO2 in the cytosol. (No3), encoded by Ido2.
- 4-methyl-2-oxopentanoate + H+ + NADH => pmet_MA-R06925 in the cytosol. (arm), encoded by Adh5 or Akr1b8 or Akr1c20 or Akr1c6 or Bdh2 or Cbr4 or Ctbp1 or Dhrs2 or H2-Ke6 or Hsd11b2 or Hsd17b11 or Hsd17b14 or Hsd3b7 or Htatip2 or Mdh1b or Rdh10 or Rdh12 or Rdh13 or Rdh14 or Sdr16c5 or Sdr42e1 or Sdr9c7 or Wwox.
- 8.0515e-06 prot_P28474 + pmet_MA-R06925 => alpha-hydroxyisocaproic acid + NAD+ in the cytosol. (No1), encoded by Adh5.
- alpha-hydroxyisocaproic acid + NAD+ => pmet_MA-R06925_REV in the cytosol. (reversible) (arm), encoded by Adh5 or Akr1b8 or Akr1c20 or Akr1c6 or Bdh2 or Cbr4 or Ctbp1 or Dhrs2 or H2-Ke6 or Hsd11b2 or Hsd17b11 or Hsd17b14 or Hsd3b7 or Htatip2 or Mdh1b or Rdh10 or Rdh12 or Rdh13 or Rdh14 or Sdr16c5 or Sdr42e1 or Sdr9c7 or Wwox.
- 0.00011111 prot_P28474 + pmet_MA-R06925_REV => 4-methyl-2-oxopentanoate + H+ + NADH in the cytosol. (reversible) (No1), encoded by Adh5.
- 1.9425e-06 prot_P45377 + pmet_MA-R06925_REV => 4-methyl-2-oxopentanoate + H+ + NADH in the cytosol. (reversible) (No2), encoded by Akr1b8.
- 5.0505e-06 prot_P70694 + pmet_MA-R06925_REV => 4-methyl-2-oxopentanoate + H+ + NADH in the cytosol. (reversible) (No3), encoded by Akr1c6.
- 5.0505e-06 prot_Q8JZV9 + pmet_MA-R06925_REV => 4-methyl-2-oxopentanoate + H+ + NADH in the cytosol. (reversible) (No4), encoded by Bdh2.
- 5.0505e-06 prot_Q91VT4 + pmet_MA-R06925_REV => 4-methyl-2-oxopentanoate + H+ + NADH in the cytosol. (reversible) (No5), encoded by Cbr4.
- 5.0505e-06 prot_O88712 + pmet_MA-R06925_REV => 4-methyl-2-oxopentanoate + H+ + NADH in the cytosol. (reversible) (No6), encoded by Ctbp1.
- 0.00098155 prot_P50171 + pmet_MA-R06925_REV => 4-methyl-2-oxopentanoate + H+ + NADH in the cytosol. (reversible) (No7), no gene assigned.
- 5.0505e-06 prot_P51661 + pmet_MA-R06925_REV => 4-methyl-2-oxopentanoate + H+ + NADH in the cytosol. (reversible) (No8), encoded by H2-Ke6.
- 6.6138e-05 prot_Q9EQ06 + pmet_MA-R06925_REV => 4-methyl-2-oxopentanoate + H+ + NADH in the cytosol. (reversible) (No9), encoded by Hsd11b2.
- 5.0505e-06 prot_Q9EQC1 + pmet_MA-R06925_REV => 4-methyl-2-oxopentanoate + H+ + NADH in the cytosol. (reversible) (No10), encoded by Hsd17b11.
- 5.0505e-06 prot_Q9Z2G9 + pmet_MA-R06925_REV => 4-methyl-2-oxopentanoate + H+ + NADH in the cytosol. (reversible) (No11), no gene assigned.
- 5.0505e-06 prot_Q5F204 + pmet_MA-R06925_REV => 4-methyl-2-oxopentanoate + H+ + NADH in the cytosol. (reversible) (No12), encoded by Hsd3b7.
- 0.00092593 prot_Q8VCH7 + pmet_MA-R06925_REV => 4-methyl-2-oxopentanoate + H+ + NADH in the cytosol. (reversible) (No13), encoded by Htatip2.
- 0.00092593 prot_Q8BYK4 + pmet_MA-R06925_REV => 4-methyl-2-oxopentanoate + H+ + NADH in the cytosol. (reversible) (No14), encoded by Mdh1b.
- 0.00092593 prot_Q8CEE7 + pmet_MA-R06925_REV => 4-methyl-2-oxopentanoate + H+ + NADH in the cytosol. (reversible) (No15), encoded by Rdh10.
- 0.00092593 prot_Q9ERI6 + pmet_MA-R06925_REV => 4-methyl-2-oxopentanoate + H+ + NADH in the cytosol. (reversible) (No16), encoded by Rdh12.
- 0.013889 prot_Q7TQA3 + pmet_MA-R06925_REV => 4-methyl-2-oxopentanoate + H+ + NADH in the cytosol. (reversible) (No17), encoded by Rdh13.
- 5.0505e-06 prot_Q9D665 + pmet_MA-R06925_REV => 4-methyl-2-oxopentanoate + H+ + NADH in the cytosol. (reversible) (No18), encoded by Rdh14.
- 5.0505e-06 prot_Q8K3P0 + pmet_MA-R06925_REV => 4-methyl-2-oxopentanoate + H+ + NADH in the cytosol. (reversible) (No19), encoded by Sdr16c5.
- 5.0505e-06 prot_Q91WL8 + pmet_MA-R06925_REV => 4-methyl-2-oxopentanoate + H+ + NADH in the cytosol. (reversible) (No20), encoded by Sdr42e1.
- 1.9425e-06 prot_P45377 + pmet_MA-R06925 => alpha-hydroxyisocaproic acid + NAD+ in the cytosol. (No2), encoded by Akr1b8.
- 6.7751e-06 prot_P70694 + pmet_MA-R06925 => alpha-hydroxyisocaproic acid + NAD+ in the cytosol. (No3), encoded by Akr1c6.
- 6.7751e-06 prot_Q8JZV9 + pmet_MA-R06925 => alpha-hydroxyisocaproic acid + NAD+ in the cytosol. (No4), encoded by Bdh2.
- 6.7751e-06 prot_Q91VT4 + pmet_MA-R06925 => alpha-hydroxyisocaproic acid + NAD+ in the cytosol. (No5), encoded by Cbr4.
- 6.7751e-06 prot_O88712 + pmet_MA-R06925 => alpha-hydroxyisocaproic acid + NAD+ in the cytosol. (No6), encoded by Ctbp1.
- 0.0004067 prot_P50171 + pmet_MA-R06925 => alpha-hydroxyisocaproic acid + NAD+ in the cytosol. (No7), no gene assigned.
- 6.7751e-06 prot_P51661 + pmet_MA-R06925 => alpha-hydroxyisocaproic acid + NAD+ in the cytosol. (No8), encoded by H2-Ke6.
- 6.6138e-05 prot_Q9EQ06 + pmet_MA-R06925 => alpha-hydroxyisocaproic acid + NAD+ in the cytosol. (No9), encoded by Hsd11b2.
- 6.7751e-06 prot_Q9EQC1 + pmet_MA-R06925 => alpha-hydroxyisocaproic acid + NAD+ in the cytosol. (No10), encoded by Hsd17b11.
- 6.7751e-06 prot_Q9Z2G9 + pmet_MA-R06925 => alpha-hydroxyisocaproic acid + NAD+ in the cytosol. (No11), no gene assigned.
- 6.7751e-06 prot_Q5F204 + pmet_MA-R06925 => alpha-hydroxyisocaproic acid + NAD+ in the cytosol. (No12), encoded by Hsd3b7.
- 0.00092593 prot_Q8VCH7 + pmet_MA-R06925 => alpha-hydroxyisocaproic acid + NAD+ in the cytosol. (No13), encoded by Htatip2.
- 0.00092593 prot_Q8BYK4 + pmet_MA-R06925 => alpha-hydroxyisocaproic acid + NAD+ in the cytosol. (No14), encoded by Mdh1b.
- 0.00092593 prot_Q8CEE7 + pmet_MA-R06925 => alpha-hydroxyisocaproic acid + NAD+ in the cytosol. (No15), encoded by Rdh10.
- 0.00092593 prot_Q9ERI6 + pmet_MA-R06925 => alpha-hydroxyisocaproic acid + NAD+ in the cytosol. (No16), encoded by Rdh12.
- 0.013889 prot_Q7TQA3 + pmet_MA-R06925 => alpha-hydroxyisocaproic acid + NAD+ in the cytosol. (No17), encoded by Rdh13.
- 6.7751e-06 prot_Q9D665 + pmet_MA-R06925 => alpha-hydroxyisocaproic acid + NAD+ in the cytosol. (No18), encoded by Rdh14.
- 6.7751e-06 prot_Q8K3P0 + pmet_MA-R06925 => alpha-hydroxyisocaproic acid + NAD+ in the cytosol. (No19), encoded by Sdr16c5.
- 6.7751e-06 prot_Q91WL8 + pmet_MA-R06925 => alpha-hydroxyisocaproic acid + NAD+ in the cytosol. (No20), encoded by Sdr42e1.
- 2-methyl-3-oxopropanoate + H2O + O2 + 1.3029e-05 prot_O54754 => H+ + H2O2 + methylmalonate in the cytosol. (No1), encoded by Aox1.
- H+ + methylmalonyl-CoA + 2.0576e-06 prot_Q99J39 => CO2 + propanoyl-CoA in the cytosol. Methylmalonyl Coenzyme A Decarboxylase (No1), encoded by Mlycd.
- H+ [peroxisome] + methylmalonyl-CoA [peroxisome] + 2.0576e-06 prot_Q99J39 [cytosol] => CO2 [peroxisome] + propanoyl-CoA [peroxisome]. Methylmalonyl Coenzyme A Decarboxylase, Peroxisomal (No1), encoded by Mlycd.

Genes: Acaa2, Hadha, Hadhb, Pcca, Pccb, Acadm, Mcee, Mmut, Bcat1, Bcat2, Hadh, Hibadh, Hsd17b10, Aldh6a1, Aldh1b1, Aldh2, Aldh3a2, Aldh7a1, Aldh9a1, Dbt, Bckdha, Bckdhb, Tmem91, Alox12b, Aloxe3, Ido2, Adh5, Akr1b8, Akr1c20, Akr1c6, Bdh2, Cbr4, Ctbp1, Dhrs2, H2-Ke6, Hsd11b2, Hsd17b11, Hsd17b14, Hsd3b7, Htatip2, Mdh1b, Rdh10, Rdh12, Rdh13, Rdh14, Sdr16c5, Sdr42e1, Sdr9c7, Wwox, Mccc1, Mccc2, Abat, Mlycd, Acads, Acadsb, Echs1, Ehhadh, Hibch, Aox1, Ivd, Auh, Agxt2, Acss1, Acss2, Acss3, Ldha, Ldhal6b, Ldhb, Ldhc, Uevld